Arg/N-end rule pathway (eukaryotic) in Ectocarpus
Subsystem of phaeogem Ectocarpus sp2 MALE, a genome-scale metabolic model of Ectocarpus. It holds 14 reactions and 20 genes.

reaction | equation | compartment | EC | gene rule | PMID
RXN-17850 | an N-terminal-L-methionyl-L-asparaginyl-[protein] + acetyl-CoA -> an N-terminal-Nα-acetyl-L-methionyl-L-asparaginyl-[protein] + CoA + H+ | cytosol | - | Ecto_sp2_M_contig2248_6296_1 | -
RXN-17892 | an N-terminal-Nα-acetyl-L-methionyl-L-asparaginyl-[protein] + H2O -> an N-terminal L-asparaginyl-[protein] + N-acetyl-L-methionine | cytosol | - | (Ecto_sp2_M_contig17571_4573_1 and Ecto_sp2_M_contig20681_5698_1 and Ecto_sp2_M_contig13134_2263_1) or (Ecto_sp2_M_contig1509_3396_1) | -
RXN-17849 | an N-terminal L-asparaginyl-[protein] + H2O -> an N-terminal L-aspartyl-[protein] + ammonium | cytosol | - | Ecto_sp2_M_contig5293_11815_1 | -
RXN-17889 | an L-arginyl-[tRNAArg] + an N-terminal L-aspartyl-[protein] -> a tRNAArg + an N-terminal L-arginiyl-L-aspartyl-[protein] + H+ | cytosol | - | Ecto_sp2_M_contig3107_8338_1 | -
RXN-17851 | an N-terminal-L-methionyl-L-glutaminyl-[protein] + acetyl-CoA -> an N-terminal Nα-acetyl-L-methionyl-L-glutaminyl-[protein] + CoA + H+ | cytosol | - | Ecto_sp2_M_contig2248_6296_1 | -
RXN-17893 | an N-terminal Nα-acetyl-L-methionyl-L-glutaminyl-[protein] + H2O -> an N-terminal L-glutaminyl-[protein] + N-acetyl-L-methionine | cytosol | - | (Ecto_sp2_M_contig17571_4573_1 and Ecto_sp2_M_contig20681_5698_1 and Ecto_sp2_M_contig13134_2263_1) or (Ecto_sp2_M_contig1509_3396_1) | -
RXN-17879 | an N-terminal L-glutaminyl-[protein] + H2O -> an N-terminal L-glutamyl-[protein] + ammonium | cytosol | - | Ecto_sp2_M_contig13870_2720_1 | -
RXN-17888 | an L-arginyl-[tRNAArg] + an N-terminal L-glutamyl-[protein] -> a tRNAArg + an N-terminal L-arginiyl-L-glutamyl-[protein] + H+ | cytosol | - | Ecto_sp2_M_contig3107_8338_1 | -
RXN-17874 | an N-terminal-L-methionyl-L-cysteinyl-[protein] + H2O -> an N-terminal L-cysteinyl-[protein] + L-methionine | cytosol | - | (Ecto_sp2_M_contig830_15292_1) or (Ecto_sp2_M_contig8929_15901_1) or (Ecto_sp2_M_contig2406_6704_1 and Ecto_sp2_M_contig15322_3522_1) or (Ecto_sp2_M_contig2406_6704_1) or (Ecto_sp2_M_contig9758_16645_1) or (Ecto_sp2_M_contig8408_15416_1) or (Ecto_sp2_M_contig4456_10597_1) or (Ecto_sp2_M_contig823_15212_1) or (Ecto_sp2_M_contig579_12478_1) or (Ecto_sp2_M_contig15833_3775_1) or (Ecto_sp2_M_contig1223_1670_1 and Ecto_sp2_M_contig11411_1095_1 and Ecto_sp2_M_contig579_12478_1) or (Ecto_sp2_M_contig15322_3522_1) | -
RXN-17881 | an N-terminal L-cysteinyl-[protein] + hydrogen peroxide -> an N-terminal 3-sulfeno-L-alanyl-[protein] + H2O | cytosol | - | - | -
RXN-17882 | an N-terminal 3-sulfeno-L-alanyl-[protein] + hydrogen peroxide -> an N-terminal 3-sulfino-L-alanyl-[protein] + H2O | cytosol | - | - | -
RXN-17883 | an N-terminal 3-sulfino-L-alanyl-[protein] + hydrogen peroxide -> an N-terminal 3-sulfo-L-alanyl-[protein] + H2O + H+ | cytosol | - | - | -
RXN-17891 | an L-arginyl-[tRNAArg] + an N-terminal 3-sulfo-L-alanyl-[protein] -> a tRNAArg + an N-terminal L-arginiyl-3-sulfo-L-alanyl-[protein] + H+ | cytosol | - | Ecto_sp2_M_contig3107_8338_1 | -
RXN-17890 | an L-arginyl-[tRNAArg] + an N-terminal 3-sulfino-L-alanyl-[protein] -> a tRNAArg + an N-terminal L-arginiyl-3-sulfino-L-alanyl-[protein] + H+ | cytosol | - | Ecto_sp2_M_contig3107_8338_1 | -

Genes: Ecto_sp2_M_contig5293_11815_1, Ecto_sp2_M_contig2248_6296_1, Ecto_sp2_M_contig830_15292_1, Ecto_sp2_M_contig8929_15901_1, Ecto_sp2_M_contig2406_6704_1, Ecto_sp2_M_contig15322_3522_1, Ecto_sp2_M_contig9758_16645_1, Ecto_sp2_M_contig8408_15416_1, Ecto_sp2_M_contig4456_10597_1, Ecto_sp2_M_contig823_15212_1, Ecto_sp2_M_contig579_12478_1, Ecto_sp2_M_contig15833_3775_1, Ecto_sp2_M_contig1223_1670_1, Ecto_sp2_M_contig11411_1095_1, Ecto_sp2_M_contig13870_2720_1, Ecto_sp2_M_contig3107_8338_1, Ecto_sp2_M_contig17571_4573_1, Ecto_sp2_M_contig20681_5698_1, Ecto_sp2_M_contig13134_2263_1, Ecto_sp2_M_contig1509_3396_1